A KEGG organism pathway
Organism: Sinirhodobacter sp. HNIBRBA609 (Prokaryotes > Bacteria > Alphaproteobacteria > Paenirhodobacter)
Projected from a reference pathway through KEGG orthologs, so not all of it need apply to this organism.

Reaction sequence 1
(1) Pyruvate => (S)-2-Acetolactate. (S)-2-Acetolactate + CO2 <=> 2 Pyruvate (R00226, EC 2.2.1.6). Catalysed by acetolactate synthase I/II/III large subunit: O5O51_06035, O5O51_07990; acetolactate synthase I/III small subunit: ilvN (O5O51_06030).
(2) (S)-2-Acetolactate <=> 3-Hydroxy-3-methyl-2-oxobutanoic acid (R05071, EC 1.1.1.86). Catalysed by ketol-acid reductoisomerase: ilvC (O5O51_11140).
(3) 3-Hydroxy-3-methyl-2-oxobutanoic acid => (R)-2,3-Dihydroxy-3-methylbutanoate. (R)-2,3-Dihydroxy-3-methylbutanoate + NADP+ <=> 3-Hydroxy-3-methyl-2-oxobutanoic acid + NADPH + H+ (R04440, EC 1.1.1.86). Catalysed by ketol-acid reductoisomerase: ilvC.
* Alternative to steps 2-3: (S)-2-Acetolactate => (R)-2,3-Dihydroxy-3-methylbutanoate. (R)-2,3-Dihydroxy-3-methylbutanoate + NADP+ <=> (S)-2-Acetolactate + NADPH + H+ (R04439, EC 1.1.1.86). Catalysed by ketol-acid reductoisomerase: ilvC.
(4) (R)-2,3-Dihydroxy-3-methylbutanoate => 3-Methyl-2-oxobutanoic acid. (R)-2,3-Dihydroxy-3-methylbutanoate <=> 3-Methyl-2-oxobutanoic acid + H2O (R04441, EC 4.2.1.9). Catalysed by dihydroxy-acid dehydratase: ilvD (O5O51_11580).
(5) 3-Methyl-2-oxobutanoic acid <=> L-Valine. L-Valine + 2-Oxoglutarate <=> 3-Methyl-2-oxobutanoic acid + L-Glutamate (R01214, EC 2.6.1.42). Catalysed by branched-chain amino acid aminotransferase: O5O51_02350, O5O51_13160.
(6) New starting compound: 2-Oxobutanoate => (S)-2-Aceto-2-hydroxybutanoate. Pyruvate + 2-Oxobutanoate <=> (S)-2-Aceto-2-hydroxybutanoate + CO2 (R08648, EC 2.2.1.6). Catalysed by acetolactate synthase I/II/III large subunit: O5O51_06035, O5O51_07990; acetolactate synthase I/III small subunit: ilvN.
(7) (S)-2-Aceto-2-hydroxybutanoate <=> (R)-3-Hydroxy-3-methyl-2-oxopentanoate (R05069, EC 1.1.1.86). Catalysed by ketol-acid reductoisomerase: ilvC.
(8) (R)-3-Hydroxy-3-methyl-2-oxopentanoate => (R)-2,3-Dihydroxy-3-methylpentanoate. (R)-2,3-Dihydroxy-3-methylpentanoate + NADP+ <=> (R)-3-Hydroxy-3-methyl-2-oxopentanoate + NADPH + H+ (R05068, EC 1.1.1.86). Catalysed by ketol-acid reductoisomerase: ilvC.
(9) (R)-2,3-Dihydroxy-3-methylpentanoate => (S)-3-Methyl-2-oxopentanoic acid. (R)-2,3-Dihydroxy-3-methylpentanoate <=> (S)-3-Methyl-2-oxopentanoic acid + H2O (R05070, EC 4.2.1.9). Catalysed by dihydroxy-acid dehydratase: ilvD.
(10) (S)-3-Methyl-2-oxopentanoic acid <=> L-Isoleucine. L-Isoleucine + 2-Oxoglutarate <=> (S)-3-Methyl-2-oxopentanoic acid + L-Glutamate (R02199, EC 2.6.1.42). Catalysed by branched-chain amino acid aminotransferase: O5O51_02350, O5O51_13160.

Reaction sequence 2
(1) L-Aspartate => 4-Phospho-L-aspartate. ATP + L-Aspartate <=> ADP + 4-Phospho-L-aspartate (R00480, EC 2.7.2.4). Catalysed by aspartate kinase: O5O51_12765.
(2) 4-Phospho-L-aspartate => L-Aspartate 4-semialdehyde. L-Aspartate 4-semialdehyde + Orthophosphate + NADP+ <=> 4-Phospho-L-aspartate + NADPH + H+ (R02291, EC 1.2.1.11). Catalysed by aspartate-semialdehyde dehydrogenase: O5O51_02240.
(3) L-Aspartate 4-semialdehyde => (2S,4S)-4-Hydroxy-2,3,4,5-tetrahydrodipicolinate. L-Aspartate 4-semialdehyde + Pyruvate <=> (2S,4S)-4-Hydroxy-2,3,4,5-tetrahydrodipicolinate + H2O (R10147, EC 4.3.3.7). Catalysed by 4-hydroxy-tetrahydrodipicolinate synthase: dapA (O5O51_01370).
(4) (2S,4S)-4-Hydroxy-2,3,4,5-tetrahydrodipicolinate => 2,3,4,5-Tetrahydrodipicolinate. 2,3,4,5-Tetrahydrodipicolinate + NAD+ + H2O <=> (2S,4S)-4-Hydroxy-2,3,4,5-tetrahydrodipicolinate + NADH + H+ (R04198, EC 1.17.1.8). Catalysed by 4-hydroxy-tetrahydrodipicolinate reductase: dapB (O5O51_14730). Alternatively: 2,3,4,5-Tetrahydrodipicolinate + NADP+ + H2O <=> (2S,4S)-4-Hydroxy-2,3,4,5-tetrahydrodipicolinate + NADPH + H+ (R04199, EC 1.17.1.8). Catalysed by 4-hydroxy-tetrahydrodipicolinate reductase: dapB.
(5) 2,3,4,5-Tetrahydrodipicolinate => N-Succinyl-2-L-amino-6-oxoheptanedioate. Succinyl-CoA + 2,3,4,5-Tetrahydrodipicolinate + H2O <=> CoA + N-Succinyl-2-L-amino-6-oxoheptanedioate (R04365, EC 2.3.1.117). Catalysed by 2,3,4,5-tetrahydropyridine-2,6-dicarboxylate N-succinyltransferase: dapD (O5O51_14920).
(6) N-Succinyl-2-L-amino-6-oxoheptanedioate => N-Succinyl-LL-2,6-diaminoheptanedioate. N-Succinyl-LL-2,6-diaminoheptanedioate + 2-Oxoglutarate <=> N-Succinyl-2-L-amino-6-oxoheptanedioate + L-Glutamate (R04475, EC 2.6.1.17). Catalysed by acetylornithine/N-succinyldiaminopimelate aminotransferase: O5O51_13755.
(7) N-Succinyl-LL-2,6-diaminoheptanedioate => LL-2,6-Diaminoheptanedioate. N-Succinyl-LL-2,6-diaminoheptanedioate + H2O <=> Succinate + LL-2,6-Diaminoheptanedioate (R02734, EC 3.5.1.18). Catalysed by succinyl-diaminopimelate desuccinylase: dapE (O5O51_02560), O5O51_12545.
(8) LL-2,6-Diaminoheptanedioate <=> meso-2,6-Diaminoheptanedioate (R02735, EC 5.1.1.7). Catalysed by diaminopimelate epimerase: dapF (O5O51_13640).
(9) meso-2,6-Diaminoheptanedioate => L-Lysine. meso-2,6-Diaminoheptanedioate <=> L-Lysine + CO2 (R00451, EC 4.1.1.20). Catalysed by diaminopimelate decarboxylase: lysA (O5O51_01685).

Reaction sequence 3
(1) Phosphoenolpyruvate + D-Erythrose 4-phosphate => 2-Dehydro-3-deoxy-D-arabino-heptonate 7-phosphate. Phosphoenolpyruvate + D-Erythrose 4-phosphate + H2O <=> 2-Dehydro-3-deoxy-D-arabino-heptonate 7-phosphate + Orthophosphate (R01826, EC 2.5.1.54). Catalysed by 3-deoxy-7-phosphoheptulonate synthase: O5O51_07560.
(2) 2-Dehydro-3-deoxy-D-arabino-heptonate 7-phosphate => 3-Dehydroquinate. 2-Dehydro-3-deoxy-D-arabino-heptonate 7-phosphate <=> 3-Dehydroquinate + Orthophosphate (R03083, EC 4.2.3.4). Catalysed by 3-dehydroquinate synthase: aroB (O5O51_07750).
(3) 3-Dehydroquinate => 3-Dehydroshikimate. 3-Dehydroquinate <=> 3-Dehydroshikimate + H2O (R03084, EC 4.2.1.10). Catalysed by 3-dehydroquinate dehydratase II: aroQ (O5O51_05365).
(4) 3-Dehydroshikimate => Shikimate. Shikimate + NADP+ <=> 3-Dehydroshikimate + NADPH + H+ (R02413, EC 1.1.1.25). Catalysed by shikimate dehydrogenase: O5O51_15650.
(5) Shikimate => Shikimate 3-phosphate. ATP + Shikimate <=> ADP + Shikimate 3-phosphate (R02412, EC 2.7.1.71). Catalysed by shikimate kinase: O5O51_07755.
(6) Shikimate 3-phosphate => 5-O-(1-Carboxyvinyl)-3-phosphoshikimate. Phosphoenolpyruvate + Shikimate 3-phosphate <=> Orthophosphate + 5-O-(1-Carboxyvinyl)-3-phosphoshikimate (R03460, EC 2.5.1.19). Catalysed by 3-phosphoshikimate 1-carboxyvinyltransferase: aroA (O5O51_05150).
(7) 5-O-(1-Carboxyvinyl)-3-phosphoshikimate => Chorismate. 5-O-(1-Carboxyvinyl)-3-phosphoshikimate <=> Chorismate + Orthophosphate (R01714, EC 4.2.3.5). Catalysed by chorismate synthase: aroC (O5O51_02305).

Reaction sequence 4
(1) Chorismate => Anthranilate. Chorismate + Ammonia <=> Anthranilate + Pyruvate + H2O (R00985, EC 4.1.3.27). Catalysed by anthranilate synthase component I: trpE (O5O51_06335); anthranilate synthase component II: O5O51_06325. Alternatively: Chorismate + L-Glutamine <=> Anthranilate + Pyruvate + L-Glutamate (R00986, EC 4.1.3.27). Catalysed by anthranilate synthase component I: trpE; anthranilate synthase component II: O5O51_06325.
(2) Anthranilate => N-(5-Phospho-D-ribosyl)anthranilate. N-(5-Phospho-D-ribosyl)anthranilate + Diphosphate <=> Anthranilate + 5-Phospho-alpha-D-ribose 1-diphosphate (R01073, EC 2.4.2.18). Catalysed by anthranilate phosphoribosyltransferase: trpD (O5O51_06320).
(3) N-(5-Phospho-D-ribosyl)anthranilate <=> 1-(2-Carboxyphenylamino)-1-deoxy-D-ribulose 5-phosphate (R03509, EC 5.3.1.24). Catalysed by phosphoribosylanthranilate isomerase: O5O51_05185.
(4) 1-(2-Carboxyphenylamino)-1-deoxy-D-ribulose 5-phosphate => Indoleglycerol phosphate. 1-(2-Carboxyphenylamino)-1-deoxy-D-ribulose 5-phosphate <=> Indoleglycerol phosphate + CO2 + H2O (R03508, EC 4.1.1.48). Catalysed by indole-3-glycerol phosphate synthase: trpC (O5O51_06315).
(5) Indoleglycerol phosphate => L-Tryptophan. L-Serine + Indoleglycerol phosphate <=> L-Tryptophan + D-Glyceraldehyde 3-phosphate + H2O (R02722, EC 4.2.1.20). Catalysed by tryptophan synthase alpha chain: trpA (O5O51_08300); tryptophan synthase beta chain: trpB (O5O51_02960), trpB (O5O51_05190).

Reaction sequence 5
(1) L-Glutamate => N-Acetyl-L-glutamate. Acetyl-CoA + L-Glutamate <=> CoA + N-Acetyl-L-glutamate (R00259, EC 2.3.1.1). Catalysed by glutamate N-acetyltransferase / amino-acid N-acetyltransferase: argJ (O5O51_15045).
(2) N-Acetyl-L-glutamate => N-Acetyl-L-glutamate 5-phosphate. ATP + N-Acetyl-L-glutamate <=> ADP + N-Acetyl-L-glutamate 5-phosphate (R02649, EC 2.7.2.8). Catalysed by acetylglutamate kinase: argB (O5O51_02970).
(3) N-Acetyl-L-glutamate 5-phosphate => N-Acetyl-L-glutamate 5-semialdehyde. N-Acetyl-L-glutamate 5-semialdehyde + Orthophosphate + NADP+ <=> N-Acetyl-L-glutamate 5-phosphate + NADPH + H+ (R03443, EC 1.2.1.38). Catalysed by N-acetyl-gamma-glutamyl-phosphate reductase: argC (O5O51_12465).
(4) N-Acetyl-L-glutamate 5-semialdehyde => N-Acetylornithine. N-Acetylornithine + 2-Oxoglutarate <=> N-Acetyl-L-glutamate 5-semialdehyde + L-Glutamate (R02283, EC 2.6.1.11). Catalysed by acetylornithine/N-succinyldiaminopimelate aminotransferase: O5O51_13755.
(5) N-Acetylornithine => L-Ornithine. N-Acetylornithine + H2O <=> Acetate + L-Ornithine (R00669, EC 3.5.1.16). Catalysed by acetylornithine deacetylase: argE (O5O51_04120). Alternatively: N-Acetylornithine + L-Glutamate <=> L-Ornithine + N-Acetyl-L-glutamate (R02282, EC 2.3.1.35). Catalysed by glutamate N-acetyltransferase / amino-acid N-acetyltransferase: argJ.

Reaction sequence 6
(1) Glycerone phosphate <=> D-Glyceraldehyde 3-phosphate. D-Glyceraldehyde 3-phosphate <=> Glycerone phosphate (R01015, EC 5.3.1.1). Catalysed by triosephosphate isomerase (TIM): tpiA (O5O51_08650).
(2) D-Glyceraldehyde 3-phosphate <=> 3-Phospho-D-glyceroyl phosphate. D-Glyceraldehyde 3-phosphate + Orthophosphate + NAD+ <=> 3-Phospho-D-glyceroyl phosphate + NADH + H+ (R01061, EC 1.2.1.12). Catalysed by glyceraldehyde 3-phosphate dehydrogenase (phosphorylating): gap (O5O51_05410), O5O51_05760, gap (O5O51_08890), gap (O5O51_08900).
(3) 3-Phospho-D-glyceroyl phosphate <=> 3-Phospho-D-glycerate. ATP + 3-Phospho-D-glycerate <=> ADP + 3-Phospho-D-glyceroyl phosphate (R01512, EC 2.7.2.3). Catalysed by phosphoglycerate kinase: O5O51_05415, O5O51_06955.
(4) 3-Phospho-D-glycerate <=> 2-Phospho-D-glycerate. 2-Phospho-D-glycerate <=> 3-Phospho-D-glycerate (R01518, EC 5.4.2.12). Catalysed by 2,3-bisphosphoglycerate-independent phosphoglycerate mutase: gpmI (O5O51_00005).
(5) 2-Phospho-D-glycerate <=> Phosphoenolpyruvate. 2-Phospho-D-glycerate <=> Phosphoenolpyruvate + H2O (R00658, EC 4.2.1.11). Catalysed by enolase 1/2/3: eno (O5O51_06990).
(6) Phosphoenolpyruvate => Pyruvate. ATP + Pyruvate <=> ADP + Phosphoenolpyruvate (R00200, EC 2.7.1.40). Catalysed by pyruvate kinase: pyk (O5O51_01750), O5O51_12760.

Reaction sequence 7
(1) D-Fructose 6-phosphate + D-Glyceraldehyde 3-phosphate <=> D-Erythrose 4-phosphate + D-Xylulose 5-phosphate (R01067, EC 2.2.1.1). Catalysed by transketolase: tkt (O5O51_05405), tkt (O5O51_08830).
(2) D-Erythrose 4-phosphate + D-Fructose 6-phosphate <=> Sedoheptulose 7-phosphate + D-Glyceraldehyde 3-phosphate. Sedoheptulose 7-phosphate + D-Glyceraldehyde 3-phosphate <=> D-Erythrose 4-phosphate + D-Fructose 6-phosphate (R08575, EC 2.2.1.2). Catalysed by transaldolase: fsa (O5O51_13080).
(3) Sedoheptulose 7-phosphate + D-Glyceraldehyde 3-phosphate <=> D-Ribose 5-phosphate + D-Xylulose 5-phosphate (R01641, EC 2.2.1.1). Catalysed by transketolase: tkt.
(4) D-Xylulose 5-phosphate <=> D-Ribulose 5-phosphate. D-Ribulose 5-phosphate <=> D-Xylulose 5-phosphate (R01529, EC 5.1.3.1). Catalysed by ribulose-phosphate 3-epimerase: rpe (O5O51_05440), rpe (O5O51_07645).
(5) D-Ribulose 5-phosphate <=> D-Ribose 5-phosphate. D-Ribose 5-phosphate <=> D-Ribulose 5-phosphate (R01056, EC 5.3.1.6). Catalysed by ribose 5-phosphate isomerase A: rpiA (O5O51_04365).

Reaction sequence 8
(1) 3-Phospho-D-glycerate <=> 3-Phosphonooxypyruvate. 3-Phospho-D-glycerate + NAD+ <=> 3-Phosphonooxypyruvate + NADH + H+ (R01513, EC 1.1.1.95). Catalysed by D-3-phosphoglycerate dehydrogenase / 2-oxoglutarate reductase: serA (O5O51_13485).
(2) 3-Phosphonooxypyruvate <=> O-Phospho-L-serine. O-Phospho-L-serine + 2-Oxoglutarate <=> 3-Phosphonooxypyruvate + L-Glutamate (R04173, EC 2.6.1.52). Catalysed by phosphoserine aminotransferase: O5O51_13480.
(3) O-Phospho-L-serine => L-Serine. O-Phospho-L-serine + H2O <=> L-Serine + Orthophosphate (R00582, EC 3.1.3.3). Catalysed by phosphoserine phosphatase: serB (O5O51_13475).

Reaction sequence 9
(1) Oxaloacetate + Acetyl-CoA => Citrate. Citrate + CoA <=> Acetyl-CoA + H2O + Oxaloacetate (R00351, EC 2.3.3.1). Catalysed by citrate synthase: O5O51_06285.
(2) Citrate => Isocitrate. Citrate <=> cis-Aconitate + H2O (R01325, EC 4.2.1.3). Catalysed by aconitate hydratase: acnA (O5O51_08850); aconitate hydratase 2 / 2-methylisocitrate dehydratase: O5O51_08105. Then: Isocitrate <=> cis-Aconitate + H2O (R01900, EC 4.2.1.3). Catalysed by aconitate hydratase: acnA; aconitate hydratase 2 / 2-methylisocitrate dehydratase: O5O51_08105. Alternatively: Citrate <=> Isocitrate (R01324, EC 4.2.1.3). Catalysed by aconitate hydratase: acnA; aconitate hydratase 2 / 2-methylisocitrate dehydratase: O5O51_08105.
(3) Isocitrate => 2-Oxoglutarate. Isocitrate + NADP+ <=> Oxalosuccinate + NADPH + H+ (R01899, EC 1.1.1.42). Catalysed by isocitrate dehydrogenase: O5O51_01195, O5O51_07950. Then: Oxalosuccinate <=> 2-Oxoglutarate + CO2 (R00268, EC 1.1.1.42). Catalysed by isocitrate dehydrogenase: O5O51_01195, O5O51_07950. Alternatively: Isocitrate + NADP+ <=> 2-Oxoglutarate + CO2 + NADPH + H+ (R00267, EC 1.1.1.42). Catalysed by isocitrate dehydrogenase: O5O51_01195, O5O51_07950.

Reaction sequence 10
(1) L-Glutamate => L-Glutamyl 5-phosphate. ATP + L-Glutamate <=> ADP + L-Glutamyl 5-phosphate (R00239, EC 2.7.2.11). Catalysed by glutamate 5-kinase: proB (O5O51_09060).
(2) L-Glutamyl 5-phosphate => L-Glutamate 5-semialdehyde. L-Glutamate 5-semialdehyde + Orthophosphate + NADP+ <=> L-Glutamyl 5-phosphate + NADPH + H+ (R03313, EC 1.2.1.41). Catalysed by glutamate-5-semialdehyde dehydrogenase: O5O51_10675.
(3) L-Glutamate 5-semialdehyde => (S)-1-Pyrroline-5-carboxylate. L-Glutamate 5-semialdehyde <=> (S)-1-Pyrroline-5-carboxylate + H2O (R03314). Non-enzymatic.
(4) (S)-1-Pyrroline-5-carboxylate => L-Proline. L-Proline + NADP+ <=> (S)-1-Pyrroline-5-carboxylate + NADPH + H+ (R01251, EC 1.5.1.2). Catalysed by pyrroline-5-carboxylate reductase: proC (O5O51_11830).

Reaction sequence 11
(1) Carbamoyl phosphate + L-Ornithine => L-Citrulline. Carbamoyl phosphate + L-Ornithine <=> Orthophosphate + L-Citrulline (R01398, EC 2.1.3.3). Catalysed by ornithine carbamoyltransferase: argF (O5O51_13750).
(2) L-Citrulline + L-Aspartate => N-(L-Arginino)succinate. ATP + L-Citrulline + L-Aspartate <=> AMP + Diphosphate + N-(L-Arginino)succinate (R01954, EC 6.3.4.5). Catalysed by argininosuccinate synthase: O5O51_15160.
(3) N-(L-Arginino)succinate => L-Arginine + Fumarate. N-(L-Arginino)succinate <=> Fumarate + L-Arginine (R01086, EC 4.3.2.1). Catalysed by argininosuccinate lyase: argH (O5O51_01675).

Reaction sequence 12
(1) L-Serine => O-Acetyl-L-serine. L-Serine + Acetyl-CoA <=> O-Acetyl-L-serine + CoA (R00586, EC 2.3.1.30). Catalysed by serine O-acetyltransferase: cysE (O5O51_06925).
(2) O-Acetyl-L-serine + Hydrogen sulfide => L-Cysteine. O-Acetyl-L-serine + Hydrogen sulfide <=> L-Cysteine + Acetate (R00897, EC 2.5.1.47). Catalysed by cysteine synthase: O5O51_05475, O5O51_10595.

Reaction sequence 13 (genes listed for only part of it)
(1) 5-Phospho-alpha-D-ribose 1-diphosphate => 1-(5-Phospho-D-ribosyl)-ATP. 1-(5-Phospho-D-ribosyl)-ATP + Diphosphate <=> ATP + 5-Phospho-alpha-D-ribose 1-diphosphate (R01071, EC 2.4.2.17). Catalysed by ATP phosphoribosyltransferase: hisG (O5O51_03170); ATP phosphoribosyltransferase regulatory subunit: O5O51_03165.
(2) 1-(5-Phospho-D-ribosyl)-ATP => Phosphoribosyl-AMP. 1-(5-Phospho-D-ribosyl)-ATP + H2O <=> Phosphoribosyl-AMP + Diphosphate (R04035, EC 3.6.1.31). Catalysed by phosphoribosyl-ATP pyrophosphohydrolase: O5O51_11245.
(3) Phosphoribosyl-AMP => 5-(5-Phospho-D-ribosylaminoformimino)-1-(5-phosphoribosyl)-imidazole-4-carboxamide. Phosphoribosyl-AMP + H2O <=> 5-(5-Phospho-D-ribosylaminoformimino)-1-(5-phosphoribosyl)-imidazole-4-carboxamide (R04037, EC 3.5.4.19). Catalysed by phosphoribosyl-AMP cyclohydrolase: hisI (O5O51_07260).
(4) 5-(5-Phospho-D-ribosylaminoformimino)-1-(5-phosphoribosyl)-imidazole-4-carboxamide <=> N-(5'-Phospho-D-1'-ribulosylformimino)-5-amino-1-(5''-phospho-D-ribosyl)-4-imidazolecarboxamide (R04640, EC 5.3.1.16). Catalysed by phosphoribosylformimino-5-aminoimidazole carboxamide ribotide isomerase: hisA (O5O51_11235).
(5) N-(5'-Phospho-D-1'-ribulosylformimino)-5-amino-1-(5''-phospho-D-ribosyl)-4-imidazolecarboxamide => D-erythro-1-(Imidazol-4-yl)glycerol 3-phosphate. N-(5'-Phospho-D-1'-ribulosylformimino)-5-amino-1-(5''-phospho-D-ribosyl)-4-imidazolecarboxamide + L-Glutamine <=> D-erythro-1-(Imidazol-4-yl)glycerol 3-phosphate + 1-(5'-Phosphoribosyl)-5-amino-4-imidazolecarboxamide + L-Glutamate (R04558, EC 4.3.2.10). Catalysed by imidazole glycerol-phosphate synthase subunit HisF: hisF (O5O51_11240); imidazole glycerol-phosphate synthase subunit HisH: hisH (O5O51_11225).
(6) D-erythro-1-(Imidazol-4-yl)glycerol 3-phosphate => 3-(Imidazol-4-yl)-2-oxopropyl phosphate. D-erythro-1-(Imidazol-4-yl)glycerol 3-phosphate <=> 3-(Imidazol-4-yl)-2-oxopropyl phosphate + H2O (R03457, EC 4.2.1.19). Catalysed by imidazoleglycerol-phosphate dehydratase: hisB (O5O51_11220).
(7) 3-(Imidazol-4-yl)-2-oxopropyl phosphate => L-Histidinol phosphate. L-Histidinol phosphate + 2-Oxoglutarate <=> 3-(Imidazol-4-yl)-2-oxopropyl phosphate + L-Glutamate (R03243, EC 2.6.1.9). Catalysed by histidinol-phosphate aminotransferase: O5O51_01925, hisC (O5O51_03595).
(8) L-Histidinol phosphate => L-Histidinol. Reaction R03013. No gene is listed for this step.
(9) L-Histidinol => L-Histidinal. L-Histidinol + NAD+ <=> L-Histidinal + NADH + H+ (R03012, EC 1.1.1.23). Catalysed by histidinol dehydrogenase: hisD (O5O51_03365).
(10) L-Histidinal => L-Histidine. L-Histidinal + H2O + NAD+ <=> L-Histidine + NADH + H+ (R01163, EC 1.1.1.23). Catalysed by histidinol dehydrogenase: hisD.

Reaction sequence 14 (genes listed for only part of it)
(1) L-Aspartate => 4-Phospho-L-aspartate. Reaction R00480 (O5O51_12765), as in step 1 of reaction sequence 2.
(2) 4-Phospho-L-aspartate => L-Aspartate 4-semialdehyde. Reaction R02291 (O5O51_02240), as in step 2 of reaction sequence 2.
(3) L-Aspartate 4-semialdehyde => L-Homoserine. L-Homoserine + NAD+ <=> L-Aspartate 4-semialdehyde + NADH + H+ (R01773, EC 1.1.1.3). Catalysed by homoserine dehydrogenase: O5O51_11965. Alternatively: L-Homoserine + NADP+ <=> L-Aspartate 4-semialdehyde + NADPH + H+ (R01775, EC 1.1.1.3). Catalysed by homoserine dehydrogenase: O5O51_11965.
(4) L-Homoserine => O-Succinyl-L-homoserine. Succinyl-CoA + L-Homoserine <=> CoA + O-Succinyl-L-homoserine (R01777, EC 2.3.1.46). Catalysed by homoserine O-succinyltransferase/O-acetyltransferase: metA (O5O51_07075).
(5) O-Succinyl-L-homoserine => L-Cystathionine. Reaction R03260. No gene is listed for this step.
(6) From the product of step 3: L-Homoserine => O-Phospho-L-homoserine. Reaction R01771. No gene is listed for this step.
(7) O-Phospho-L-homoserine => L-Cystathionine. Reaction R13363. No gene is listed for this step.
(8) L-Cystathionine => L-Homocysteine. L-Cystathionine + H2O <=> L-Homocysteine + Ammonia + Pyruvate (R01286, EC 4.4.1.13). Catalysed by cysteine-S-conjugate beta-lyase: O5O51_14455.
(9) L-Homocysteine => L-Methionine. 5-Methyltetrahydrofolate + L-Homocysteine <=> Tetrahydrofolate + L-Methionine (R00946, EC 2.1.1.13). Catalysed by 5-methyltetrahydrofolate--homocysteine methyltransferase: bmt (O5O51_04750), O5O51_08505.

Reaction sequence 15
(1) Chorismate <=> Prephenate (R01715, EC 5.4.99.5). Catalysed by chorismate mutase: O5O51_01285.
(2) Prephenate => Phenylpyruvate. Prephenate <=> Phenylpyruvate + H2O + CO2 (R01373, EC 4.2.1.51). Catalysed by prephenate dehydratase: O5O51_13375.
(3) Phenylpyruvate => L-Phenylalanine. L-Phenylalanine + 2-Oxoglutarate <=> Phenylpyruvate + L-Glutamate (R00694, EC 2.6.1.1, 2.6.1.9). Catalysed by aspartate aminotransferase: O5O51_09545; aspartate aminotransferase: O5O51_14405; histidinol-phosphate aminotransferase: O5O51_01925, hisC.

Reaction sequence 16 (genes listed for only part of it)
(1) Pyruvate => (R)-2-Methylmalate. Reaction R07399. No gene is listed for this step.
(2) (R)-2-Methylmalate => 2-Methylmaleate. (R)-2-Methylmalate <=> 2-Methylmaleate + H2O (R03896, EC 4.2.1.35). Catalysed by 3-isopropylmalate/(R)-2-methylmalate dehydratase large subunit: leuC (O5O51_00060); 3-isopropylmalate/(R)-2-methylmalate dehydratase small subunit: leuD (O5O51_00055).
(3) 2-Methylmaleate => D-erythro-3-Methylmalate. 2-Methylmaleate + H2O <=> D-erythro-3-Methylmalate (R03898, EC 4.2.1.35). Catalysed by 3-isopropylmalate/(R)-2-methylmalate dehydratase large subunit: leuC; 3-isopropylmalate/(R)-2-methylmalate dehydratase small subunit: leuD.
(4) D-erythro-3-Methylmalate => 2-Oxobutanoate. 2-Oxobutanoate + CO2 + NADH + H+ <=> D-erythro-3-Methylmalate + NAD+ (R00994, EC 1.1.1.85). Catalysed by 3-isopropylmalate dehydrogenase: leuB (O5O51_00040).

Reaction sequence 17 (genes listed for only part of it)
(1) D-Ribulose 5-phosphate + Formaldehyde <=> D-arabino-Hex-3-ulose 6-phosphate. Reaction R05338. No gene is listed for this step.
(2) D-arabino-Hex-3-ulose 6-phosphate <=> D-Fructose 6-phosphate. Reaction R05339. No gene is listed for this step.
(3) D-Fructose 6-phosphate <=> D-Fructose 1,6-bisphosphate. ATP + D-Fructose 6-phosphate <=> ADP + D-Fructose 1,6-bisphosphate (R00756, EC 2.7.1.11). Catalysed by 6-phosphofructokinase 2: O5O51_03230.
(4) D-Fructose 1,6-bisphosphate <=> D-Glyceraldehyde 3-phosphate. D-Fructose 1,6-bisphosphate <=> Glycerone phosphate + D-Glyceraldehyde 3-phosphate (R01068, EC 4.1.2.13). Catalysed by fructose-bisphosphate aldolase, class I: O5O51_06950; fructose-bisphosphate aldolase, class II: fba (O5O51_05420).

Further reactions
* N-Acetyl-L-citrulline => L-Citrulline. N-Acetyl-L-citrulline + H2O <=> Acetate + L-Citrulline (R09107, EC 3.5.1.16). Catalysed by acetylornithine deacetylase: argE.
* L-Threonine => 2-Oxobutanoate. L-Threonine <=> 2-Oxobutanoate + Ammonia (R00996, EC 4.3.1.19). Catalysed by threonine dehydratase: eutB (O5O51_08235), ilvA (O5O51_15150).
* L-Methionine => S-Adenosyl-L-methionine. Orthophosphate + Diphosphate + S-Adenosyl-L-methionine <=> ATP + L-Methionine + H2O (R00177, EC 2.5.1.6). Catalysed by S-adenosylmethionine synthetase: metK (O5O51_05130).
* L-Cystathionine => L-Cysteine. L-Cystathionine + H2O <=> L-Cysteine + Ammonia + 2-Oxobutanoate (R01001, EC 4.4.1.1). Catalysed by cystathionine gamma-lyase: O5O51_14230.
* L-Arginine => L-Ornithine + Urea. L-Arginine + H2O <=> L-Ornithine + Urea (R00551, EC 3.5.3.1). Catalysed by arginase: rocF (O5O51_05550), rocF (O5O51_12445).
* O-Phospho-L-homoserine => L-Threonine. O-Phospho-L-homoserine + H2O <=> L-Threonine + Orthophosphate (R01466, EC 4.2.3.1). Catalysed by threonine synthase: thrC (O5O51_12820).
* Prephenate => 3-(4-Hydroxyphenyl)pyruvate. Prephenate + NAD+ <=> 3-(4-Hydroxyphenyl)pyruvate + CO2 + NADH + H+ (R01728, EC 1.3.1.12). Catalysed by cyclohexadieny/prephenate dehydrogenase: O5O51_03600.
* 3-(4-Hydroxyphenyl)pyruvate => L-Tyrosine. L-Tyrosine + 2-Oxoglutarate <=> 3-(4-Hydroxyphenyl)pyruvate + L-Glutamate (R00734, EC 2.6.1.1, 2.6.1.9). Catalysed by aspartate aminotransferase: O5O51_09545; aspartate aminotransferase: O5O51_14405; histidinol-phosphate aminotransferase: O5O51_01925, hisC.
* L-Arogenate => L-Tyrosine. L-Arogenate + NAD+ <=> L-Tyrosine + CO2 + NADH + H+ (R00732, EC 1.3.1.43). Catalysed by cyclohexadieny/prephenate dehydrogenase: O5O51_03600.
* L-Arogenate => L-Phenylalanine. L-Arogenate <=> L-Phenylalanine + H2O + CO2 (R00691, EC 4.2.1.51). Catalysed by prephenate dehydratase: O5O51_13375.
* D-Ribose 5-phosphate => 5-Phospho-alpha-D-ribose 1-diphosphate. ATP + D-Ribose 5-phosphate <=> AMP + 5-Phospho-alpha-D-ribose 1-diphosphate (R01049, EC 2.7.6.1). Catalysed by ribose-phosphate pyrophosphokinase: O5O51_11525.
* Pyruvate => Oxaloacetate. ATP + Pyruvate + HCO3- <=> ADP + Orthophosphate + Oxaloacetate (R00344, EC 6.4.1.1). Catalysed by pyruvate carboxylase: O5O51_11200.
* 3-Methyl-2-oxobutanoic acid => alpha-Isopropylmalate. alpha-Isopropylmalate + CoA <=> Acetyl-CoA + 3-Methyl-2-oxobutanoic acid + H2O (R01213, EC 2.3.3.13). Catalysed by 2-isopropylmalate synthase: O5O51_03215, cimA (O5O51_07165).
* alpha-Isopropylmalate => (2R,3S)-3-Isopropylmalate. (2R,3S)-3-Isopropylmalate <=> alpha-Isopropylmalate (R10170, EC 4.2.1.33). Catalysed by 3-isopropylmalate/(R)-2-methylmalate dehydratase large subunit: leuC; 3-isopropylmalate/(R)-2-methylmalate dehydratase small subunit: leuD.
* (2R,3S)-3-Isopropylmalate => 4-Methyl-2-oxopentanoate. (2R,3S)-3-Isopropylmalate + NAD+ <=> 4-Methyl-2-oxopentanoate + CO2 + NADH + H+ (R10052, EC 1.1.1.85). Catalysed by 3-isopropylmalate dehydrogenase: leuB.
* L-Aspartate <=> Oxaloacetate. L-Aspartate + 2-Oxoglutarate <=> Oxaloacetate + L-Glutamate (R00355, EC 2.6.1.1). Catalysed by aspartate aminotransferase: O5O51_09545; aspartate aminotransferase: O5O51_14405.
* L-Glutamate => L-Glutamine. ATP + L-Glutamate + Ammonia <=> ADP + Orthophosphate + L-Glutamine (R00253, EC 6.3.1.2). Catalysed by glutamine synthetase: O5O51_00440, O5O51_01365, O5O51_05270, glnA (O5O51_06790), O5O51_10430, O5O51_11285, O5O51_11320.
* L-Glutamine => L-Glutamate. 2 L-Glutamate + NADP+ <=> L-Glutamine + 2-Oxoglutarate + NADPH + H+ (R00114, EC 1.4.1.13). Catalysed by glutamate synthase (NADPH) large chain: gltB (O5O51_00160); glutamate synthase (NADPH) small chain: O5O51_00170.
* L-Threonine <=> Glycine. L-Threonine <=> Glycine + Acetaldehyde (R00751, EC 4.1.2.48). Catalysed by threonine aldolase: O5O51_09550.
* Glycine <=> L-Serine. 5,10-Methylenetetrahydrofolate + Glycine + H2O <=> Tetrahydrofolate + L-Serine (R00945, EC 2.1.2.1). Catalysed by glycine hydroxymethyltransferase: O5O51_12370.
* L-Serine => Pyruvate. L-Serine <=> Pyruvate + Ammonia (R00220, EC 4.3.1.17, 4.3.1.19). Catalysed by L-serine dehydratase: O5O51_04370; threonine dehydratase: eutB, ilvA.
* L-Ornithine => L-Proline. L-Ornithine <=> L-Proline + Ammonia (R00671, EC 4.3.1.12). Catalysed by ornithine cyclodeaminase: O5O51_00225, O5O51_05555.
* (S)-1-Pyrroline-5-carboxylate => L-Proline. L-Proline + NAD+ <=> (S)-1-Pyrroline-5-carboxylate + NADH + H+ (R01248, EC 1.5.1.2). Catalysed by pyrroline-5-carboxylate reductase: proC.
* O-Phospho-L-serine => L-Cysteine. O-Phospho-L-serine + Hydrogen sulfide <=> L-Cysteine + Orthophosphate (R07274, EC 2.5.1.47). Catalysed by cysteine synthase: O5O51_05475, O5O51_10595.
* L-Histidinol => L-Histidine. L-Histidinol + 2 NAD+ + H2O <=> L-Histidine + 2 NADH + 2 H+ (R01158, EC 1.1.1.23). Catalysed by histidinol dehydrogenase: hisD.
* L-Leucine <=> 4-Methyl-2-oxopentanoate. L-Leucine + 2-Oxoglutarate <=> 4-Methyl-2-oxopentanoate + L-Glutamate (R01090, EC 2.6.1.42). Catalysed by branched-chain amino acid aminotransferase: O5O51_02350, O5O51_13160.

This pathway is Biosynthesis of amino acids - Sinirhodobacter sp. HNIBRBA609.
KEGG pathway sinr01230
Class: Pathway map

Modules complete in this genome
* Valine/isoleucine biosynthesis, pyruvate => valine / 2-oxobutanoate => isoleucine (M00019)
* Serine biosynthesis, glycerate-3P => serine (M00020)
* Cysteine biosynthesis, serine => cysteine (M00021)
* Shikimate pathway, phosphoenolpyruvate + erythrose-4P => chorismate (M00022)
* Tryptophan biosynthesis, chorismate => tryptophan (M00023)
* Ornithine biosynthesis, glutamate => ornithine (M00028)
* Citrate cycle, first carbon oxidation, oxaloacetate => 2-oxoglutarate (M00010)
* Glycolysis, core module involving three-carbon compounds (M00002)
* PRPP biosynthesis, ribose-5P => PRPP (M00005)
* Pentose phosphate pathway, non-oxidative phase, fructose-6P => ribose-5P (M00007)
* Proline biosynthesis, glutamate => proline (M00015)
* Lysine biosynthesis, succinyl-DAP pathway, aspartate => lysine (M00016)
* Isoleucine biosynthesis, threonine => 2-oxobutanoate => isoleucine (M00570)
* Leucine biosynthesis, 2-oxoisovalerate => 2-oxoisocaproate (M00432)
* Arginine biosynthesis, ornithine => arginine (M00844)
